Organism: Homo sapiens
Category: Metabolite Pathway / Metabolic

## Summary
A triglyceride (TG, triacylglycerol, TAG, or triacylglyceride) is an ester derived from glycerol and three fatty acids. Triglycerides are the main constituents of body fat in humans and other animals, as well as vegetable fat. They are also present in the blood to enable the bidirectional transference of adipose fat and blood glucose from the liver, and are a major component of human skin oils. (Wikipedia) De novo biosynthesis of triglycerides is also known as the phosphatidic acid pathway, and it is mainly associated with the liver and adipose tissue. All membrane-localized enzymes are coloured dark green in the image. First, dihydroxyacetone phosphate (or glycerone phosphate) from glycolysis is used by the cytosolic enzyme glycerol-3-phosphate dehydrogenase [NAD(+)] to synthesize sn-glycerol 3-phosphate. Second, the mitochondrial outer membrane enzyme glycerol-3-phosphate acyltransferase esterifies an acyl-group to the sn-1 position of sn-glycerol 3-phosphate to form 1-acyl-sn-glycerol 3-phosphate (lysophosphatidic acid or LPA). The next three steps are localized to the endoplasmic reticulum membrane. The enzyme 1-acyl-sn-glycerol-3-phosphate acyltransferase converts LPA into phosphatidic acid (1,2-diacyl-sn-glycerol 3-phosphate) by esterifying an acyl-group to the sn-2 position of the glycerol backbone. Next, magnesium-dependent phosphatidate phosphatase catalyzes the conversion of phosphatidic acid into diacylglycerol. Last, the enzyme diacylglycerol O-acyltransferase synthesizes triacylglycerol from diacylglycerol and a fatty acyl-CoA.

## Proteins
Glycerol-3-phosphate acyltransferase 1, mitochondrial (GPAM, Q9HCL2); Glycerol-3-phosphate dehydrogenase [NAD(+)], cytoplasmic (GPD1, P21695); 1-acyl-sn-glycerol-3-phosphate acyltransferase alpha (AGPAT1, Q99943); Diacylglycerol O-acyltransferase 1 (DGAT1, O75907); Phosphatidate phosphatase LPIN1 (LPIN1, Q14693)

## Metabolites
Coenzyme A; DG(18:1(11Z)/22:2(13Z,16Z)/0:0); Dihydroxyacetone phosphate; Docosadienoyl-CoA; Glycerol 3-phosphate; Hydrogen Ion; LPA(18:1(11Z)/0:0); NAD; NADH; PA(18:1(11Z)/22:2(13Z,16Z)); Phosphate; TG(18:1(11Z)/22:2(13Z,16Z)/22:2(13Z,16Z)); Water; cis-Vaccenoyl-CoA

## Reactions
1. NADH + Dihydroxyacetone phosphate + Hydrogen Ion => NAD + Glycerol 3-phosphate; enzyme: Glycerol-3-phosphate dehydrogenase [NAD(+)], cytoplasmic (GPD1)
2. Glycerol 3-phosphate + cis-Vaccenoyl-CoA => Coenzyme A + LPA(18:1(11Z)/0:0); enzyme: Glycerol-3-phosphate acyltransferase 1, mitochondrial (GPAM)
3. Docosadienoyl-CoA + LPA(18:1(11Z)/0:0) => Coenzyme A + PA(18:1(11Z)/22:2(13Z,16Z)); enzyme: 1-acyl-sn-glycerol-3-phosphate acyltransferase alpha (AGPAT1)
4. PA(18:1(11Z)/22:2(13Z,16Z)) + Water => DG(18:1(11Z)/22:2(13Z,16Z)/0:0) + Phosphate; enzyme: Phosphatidate phosphatase LPIN1 (LPIN1)
5. DG(18:1(11Z)/22:2(13Z,16Z)/0:0) + Docosadienoyl-CoA => Coenzyme A + TG(18:1(11Z)/22:2(13Z,16Z)/22:2(13Z,16Z)); enzyme: Diacylglycerol O-acyltransferase 1 (DGAT1)

## Linked pathways
Glycolysis via Dihydroxyacetone phosphate

## References
PMID 18238778, PMID 21873652, PMID 16214399, PMID 8944226, PMID 24549054, PMID 7772607, PMID 14702039, PMID 17974005

Pathway: De Novo Triacylglycerol Biosynthesis TG(18:1(11Z)/22:2(13Z,16Z)/22:2(13Z,16Z)) (SMP0021984, PW022859)